Degradation of aromatic compounds - Dinoroseobacter shibae
KEGG pathway dsh01220
Organism: Dinoroseobacter shibae (Prokaryotes > Bacteria > Alphaproteobacteria > Dinoroseobacter)
The steps and any description are KEGG's general ones. This genome's genes are matched to them by orthology.
Class: Pathway map

Microorganisms are known to be capable of degrading diverse chemical substances including man-made chemicals in the environment that are mostly aromatic compounds. This diagram illustrates combination patterns of reaction modules for biodegradation of aromatic compounds, consisting of three main types of ring dihydroxylation modules, followed by meta- or ortho-cleavage modules, together with an optional preprocessing module for converting methyl group to carboxyl group on the aromatic ring.

Reactions
- 2-Hydroxy-2,4-pentadienoate => 4-Hydroxy-2-oxopentanoate. 2-Hydroxy-2,4-pentadienoate + H2O <=> 4-Hydroxy-2-oxopentanoate (R02601, EC 4.2.1.80). Catalysed by 2-keto-4-pentenoate hydratase: Dshi_0880.
- trans-Cinnamate => cis-3-(3-Carboxyethenyl)-3,5-cyclohexadiene-1,2-diol. trans-Cinnamate + Oxygen + NADH + H+ <=> cis-3-(3-Carboxyethenyl)-3,5-cyclohexadiene-1,2-diol + NAD+ (R06783, EC 1.14.12.19). Catalysed by 3-phenylpropionate/trans-cinnamate dioxygenase ferredoxin reductase component: Dshi_0114.
- trans-3-Hydroxycinnamate => trans-2,3-Dihydroxycinnamate. trans-3-Hydroxycinnamate + Oxygen + NADH + H+ <=> trans-2,3-Dihydroxycinnamate + H2O + NAD+ (R06787, EC 1.14.13.127). Catalysed by 3-(3-hydroxy-phenyl)propionate hydroxylase: Dshi_1039, Dshi_3815.
- 2-Oxo-2,3-dihydrofuran-5-acetate => 3-Oxoadipate. 2-Oxo-2,3-dihydrofuran-5-acetate + H2O <=> 3-Oxoadipate (R02991, EC 3.1.1.24). Catalysed by 3-oxoadipate enol-lactonase: catD (Dshi_1007).
- 3,4-Dihydroxybenzoate => 3-Carboxy-cis,cis-muconate. 3,4-Dihydroxybenzoate + Oxygen <=> 3-Carboxy-cis,cis-muconate (R01631, EC 1.13.11.3). Catalysed by protocatechuate 3,4-dioxygenase, alpha subunit: pcaG (Dshi_3476); protocatechuate 3,4-dioxygenase, beta subunit: pcaH (Dshi_3477).
- 3-Carboxy-cis,cis-muconate => 2-Carboxy-2,5-dihydro-5-oxofuran-2-acetate. 2-Carboxy-2,5-dihydro-5-oxofuran-2-acetate <=> 3-Carboxy-cis,cis-muconate (R03307, EC 5.5.1.2). Catalysed by 3-carboxy-cis,cis-muconate cycloisomerase: pcaB (Dshi_3474).
- 2-Carboxy-2,5-dihydro-5-oxofuran-2-acetate => 2-Oxo-2,3-dihydrofuran-5-acetate. 2-Carboxy-2,5-dihydro-5-oxofuran-2-acetate <=> 2-Oxo-2,3-dihydrofuran-5-acetate + CO2 (R03470, EC 4.1.1.44). Catalysed by 4-carboxymuconolactone decarboxylase: Dshi_1323, Dshi_2361, pcaC (Dshi_3478).
- 4-Hydroxybenzoate => 3,4-Dihydroxybenzoate. 4-Hydroxybenzoate + Oxygen + NADPH + H+ <=> 3,4-Dihydroxybenzoate + NADP+ + H2O (R01298, EC 1.14.13.2). Catalysed by p-hydroxybenzoate 3-monooxygenase: pobA (Dshi_3479).
- Phenol => 4-Hydroxybenzoate. 4-Hydroxybenzoate <=> Phenol + CO2 (R01238, EC 4.1.1.61). Catalysed by flavin prenyltransferase: Dshi_3714.
- epsilon-Caprolactone => 6-Hydroxyhexanoic acid. epsilon-Caprolactone + H2O <=> 6-Hydroxyhexanoic acid (R03751, EC 3.1.1.83). Catalysed by epsilon-lactone hydrolase: Dshi_2588.
- (4R,7R)-4-Isopropenyl-7-methyl-2-oxo-oxepanone => (3R)-6-Hydroxy-3-isopropenyl-heptanoate. (4R,7R)-4-Isopropenyl-7-methyl-2-oxo-oxepanone + H2O <=> (3R)-6-Hydroxy-3-isopropenyl-heptanoate (R06390, EC 3.1.1.83). Catalysed by epsilon-lactone hydrolase: Dshi_2588.
- 3-(3-Hydroxyphenyl)propanoic acid => 3-(2,3-Dihydroxyphenyl)propanoate. 3-(3-Hydroxyphenyl)propanoic acid + Oxygen + NADH + H+ <=> 3-(2,3-Dihydroxyphenyl)propanoate + H2O + NAD+ (R06786, EC 1.14.13.127). Catalysed by 3-(3-hydroxy-phenyl)propionate hydroxylase: Dshi_1039, Dshi_3815.
- Phenylpropanoate => cis-3-(Carboxy-ethyl)-3,5-cyclo-hexadiene-1,2-diol. Phenylpropanoate + Oxygen + NADH + H+ <=> cis-3-(Carboxy-ethyl)-3,5-cyclo-hexadiene-1,2-diol + NAD+ (R06782, EC 1.14.12.19). Catalysed by 3-phenylpropionate/trans-cinnamate dioxygenase ferredoxin reductase component: Dshi_0114.
- 1-Hydroxymethylnaphthalene => 1-Naphthaldehyde. 1-Hydroxymethylnaphthalene + NAD+ <=> 1-Naphthaldehyde + NADH + H+ (R06917, EC 1.1.1.1). Catalysed by S-(hydroxymethyl)glutathione dehydrogenase / alcohol dehydrogenase: adhI (Dshi_0103), Dshi_0473; alcohol dehydrogenase, propanol-preferring: adhA (Dshi_0931).
- (2-Naphthyl)methanol => 2-Naphthaldehyde. (2-Naphthyl)methanol + NAD+ <=> 2-Naphthaldehyde + NADH + H+ (R06927, EC 1.1.1.1). Catalysed by S-(hydroxymethyl)glutathione dehydrogenase / alcohol dehydrogenase: adhI, Dshi_0473; alcohol dehydrogenase, propanol-preferring: adhA.
